One subsystem of DF (cumbof/muODE), a genome-scale metabolic model of an organism or community that the file does not name: 3 reactions and 3 genes.

1. O-acetyl-L-homoserine:methanethiol 3-amino-3-carboxypropyltransferase, EC 2.5.1.49
   MTTL + O-Acetyl-L-homoserine → H+ + L-Methionine + Acetate  (cytosol)
   Genes: CP102279_1_1518 or CP102279_1_529

2. O-acetyl-L-homoserine:hydrogen sulfide S-(3-amino-3-carboxypropyl)transferase, EC 2.5.1.49
   O-Acetyl-L-homoserine + H2S → Acetate + Homocysteine  (cytosol)
   Genes: CP102279_1_1518 or CP102279_1_529

3. O3-acetyl-L-serine:thiosulfate 2-amino-2-carboxyethyltransferase (reducing, L-cysteine-forming), EC 2.5.1.49
   O-Acetyl-L-serine + H2S2O3 + trdrd → H+ + Acetate + L-Cysteine + Sulfite + trdox  (cytosol)
   Genes: CP102279_1_1518 or CP102279_1_2075 or CP102279_1_529

Subsystem: L-homocysteine biosynthesis